A KEGG organism pathway
Organism: Ehrlichia canis (Prokaryotes > Bacteria > Alphaproteobacteria > Ehrlichia)
The steps and any description are KEGG's general ones. This genome's genes are matched to them by orthology.

Reaction sequence 1
Step 1: ADP => dADP. dADP + Thioredoxin disulfide + H2O <=> Thioredoxin + ADP (R02017, EC 1.17.4.1). Catalysed by ribonucleoside-diphosphate reductase alpha chain: Ecaj_0566; ribonucleoside-diphosphate reductase beta chain: Ecaj_0310.
Step 2: dADP <=> dATP. ATP + dADP <=> ADP + dATP (R01137, EC 2.7.4.6). Catalysed by nucleoside-diphosphate kinase: Ecaj_0893.
Step 3: New starting compound: GDP => dGDP. dGDP + Thioredoxin disulfide + H2O <=> GDP + Thioredoxin (R02019, EC 1.17.4.1). Catalysed by ribonucleoside-diphosphate reductase alpha chain: Ecaj_0566; ribonucleoside-diphosphate reductase beta chain: Ecaj_0310.
Step 4: dGDP <=> dGTP. ATP + dGDP <=> ADP + dGTP (R01857, EC 2.7.4.6). Catalysed by nucleoside-diphosphate kinase: Ecaj_0893.
Step 5: New starting compound: CDP => dCDP. dCDP + Thioredoxin disulfide + H2O <=> Thioredoxin + CDP (R02024, EC 1.17.4.1). Catalysed by ribonucleoside-diphosphate reductase alpha chain: Ecaj_0566; ribonucleoside-diphosphate reductase beta chain: Ecaj_0310.
Step 6: dCDP <=> dCTP. ATP + dCDP <=> ADP + dCTP (R02326, EC 2.7.4.6). Catalysed by nucleoside-diphosphate kinase: Ecaj_0893.
Step 7: New starting compound: UDP <=> dUDP. dUDP + Thioredoxin disulfide + H2O <=> Thioredoxin + UDP (R02018, EC 1.17.4.1). Catalysed by ribonucleoside-diphosphate reductase alpha chain: Ecaj_0566; ribonucleoside-diphosphate reductase beta chain: Ecaj_0310.
Step 8: dUDP <=> dUTP. ATP + dUDP <=> ADP + dUTP (R02331, EC 2.7.4.6). Catalysed by nucleoside-diphosphate kinase: Ecaj_0893.

Reaction sequence 2
Step 1: UDP <=> dUDP. Reaction R02018 (Ecaj_0566, Ecaj_0310), as in step 7 of reaction sequence 1.
Step 2: dUDP <=> dUTP. Reaction R02331 (Ecaj_0893), as in step 8 of reaction sequence 1.
Step 3: dUTP => dUMP. dUTP + H2O <=> dUMP + Diphosphate (R02100, EC 3.6.1.23). Catalysed by dUTP diphosphatase: Ecaj_0527.
Step 4: dUMP => dTMP. 5,10-Methylenetetrahydrofolate + dUMP + NADPH + H+ <=> Tetrahydrofolate + dTMP + NADP+ (R06613, EC 2.1.1.148). Catalysed by thymidylate synthase (FAD): Ecaj_0686.
Step 5: dTMP => dTDP. ATP + dTMP <=> ADP + dTDP (R02094, EC 2.7.4.9). Catalysed by dTMP kinase: Ecaj_0780.
Step 6: dTDP <=> dTTP. ATP + dTDP <=> ADP + dTTP (R02093, EC 2.7.4.6). Catalysed by nucleoside-diphosphate kinase: Ecaj_0893.

Reaction sequence 3
Step 1: IMP => Xanthosine 5'-phosphate. IMP + NAD+ + H2O <=> Xanthosine 5'-phosphate + NADH + H+ (R01130, EC 1.1.1.205). Catalysed by IMP dehydrogenase: Ecaj_0784.
Step 2: Xanthosine 5'-phosphate => GMP. ATP + Xanthosine 5'-phosphate + Ammonia <=> AMP + Diphosphate + GMP (R01230, EC 6.3.5.2). Catalysed by GMP synthase (glutamine-hydrolysing): Ecaj_0074. Alternatively: ATP + Xanthosine 5'-phosphate + L-Glutamine + H2O <=> AMP + Diphosphate + GMP + L-Glutamate (R01231, EC 6.3.5.2). Catalysed by GMP synthase (glutamine-hydrolysing): Ecaj_0074.
Step 3: GMP <=> GDP. ATP + GMP <=> ADP + GDP (R00332, EC 2.7.4.8). Catalysed by guanylate kinase: Ecaj_0681.
Step 4: GDP <=> GTP. ATP + GDP <=> ADP + GTP (R00330, EC 2.7.4.6). Catalysed by nucleoside-diphosphate kinase: Ecaj_0893.

Reaction sequence 4
Step 1: UMP <=> UDP. ATP + UMP <=> ADP + UDP (R00158, EC 2.7.4.22). Catalysed by uridylate kinase: Ecaj_0759.
Step 2: UDP <=> UTP. ATP + UDP <=> ADP + UTP (R00156, EC 2.7.4.6). Catalysed by nucleoside-diphosphate kinase: Ecaj_0893.
Step 3: UTP => CTP. ATP + UTP + Ammonia <=> ADP + Orthophosphate + CTP (R00571, EC 6.3.4.2). Catalysed by CTP synthase: Ecaj_0114. Alternatively: ATP + UTP + L-Glutamine + H2O <=> ADP + Orthophosphate + CTP + L-Glutamate (R00573, EC 6.3.4.2). Catalysed by CTP synthase: Ecaj_0114.
Step 4: CTP <=> CDP. ATP + CDP <=> ADP + CTP (R00570, EC 2.7.4.6). Catalysed by nucleoside-diphosphate kinase: Ecaj_0893.

Reaction sequence 5
Step 1: IMP => N6-(1,2-Dicarboxyethyl)-AMP. GTP + IMP + L-Aspartate <=> GDP + Orthophosphate + N6-(1,2-Dicarboxyethyl)-AMP (R01135, EC 6.3.4.4). Catalysed by adenylosuccinate synthase: Ecaj_0564.
Step 2: N6-(1,2-Dicarboxyethyl)-AMP => AMP. N6-(1,2-Dicarboxyethyl)-AMP <=> Fumarate + AMP (R01083, EC 4.3.2.2). Catalysed by adenylosuccinate lyase: Ecaj_0238.
Step 3: AMP <=> ADP. ATP + AMP <=> 2 ADP (R00127, EC 2.7.4.3). Catalysed by adenylate kinase: Ecaj_0592.
Step 4: ADP <=> ATP. ATP + NDP <=> ADP + Nucleoside triphosphate (R00331, EC 2.7.4.6). Catalysed by nucleoside-diphosphate kinase: Ecaj_0893.

Further reactions
* IMP => Inosine. IMP + H2O <=> Inosine + Orthophosphate (R01126, EC 3.1.3.5). Catalysed by 5'/3'-nucleotidase: Ecaj_0285.
* AMP => Adenosine. AMP + H2O <=> Adenosine + Orthophosphate (R00183, EC 3.1.3.5). Catalysed by 5'/3'-nucleotidase: Ecaj_0285.
* GMP => Guanosine. GMP + H2O <=> Guanosine + Orthophosphate (R01227, EC 3.1.3.5). Catalysed by 5'/3'-nucleotidase: Ecaj_0285.
* dGTP => Deoxyguanosine. dGTP + H2O <=> Deoxyguanosine + Triphosphate (R01856, EC 3.1.5.1). Catalysed by dGTPase: Ecaj_0364.
* dGMP => Deoxyguanosine. dGMP + H2O <=> Deoxyguanosine + Orthophosphate (R01968, EC 3.1.3.5). Catalysed by 5'/3'-nucleotidase: Ecaj_0285.
* dGMP <=> dGDP. ATP + dGMP <=> ADP + dGDP (R02090, EC 2.7.4.8). Catalysed by guanylate kinase: Ecaj_0681.
* UMP => Uridine. UMP + H2O <=> Uridine + Orthophosphate (R00963, EC 3.1.3.5). Catalysed by 5'/3'-nucleotidase: Ecaj_0285.
* CMP => Cytidine. CMP + H2O <=> Cytidine + Orthophosphate (R00511, EC 3.1.3.5). Catalysed by 5'/3'-nucleotidase: Ecaj_0285.
* CMP <=> CDP. ATP + CMP <=> ADP + CDP (R00512, EC 2.7.4.25). Catalysed by CMP/dCMP kinase: Ecaj_0616.
* dUMP => dUDP. ATP + dUMP <=> ADP + dUDP (R02098, EC 2.7.4.9). Catalysed by dTMP kinase: Ecaj_0780.
* dUMP => Deoxyuridine. dUMP + H2O <=> Deoxyuridine + Orthophosphate (R02102, EC 3.1.3.5). Catalysed by 5'/3'-nucleotidase: Ecaj_0285.
* dCMP => Deoxycytidine. dCMP + H2O <=> Deoxycytidine + Orthophosphate (R01664, EC 3.1.3.5). Catalysed by 5'/3'-nucleotidase: Ecaj_0285.
* dCMP <=> dCDP. ATP + dCMP <=> ADP + dCDP (R01665, EC 2.7.4.25). Catalysed by CMP/dCMP kinase: Ecaj_0616.
* dCTP => dUTP. dCTP + H2O <=> dUTP + Ammonia (R02325, EC 3.5.4.13). Catalysed by dCTP deaminase: Ecaj_0707.
* dTMP => Thymidine. dTMP + H2O <=> Thymidine + Orthophosphate (R01569, EC 3.1.3.5). Catalysed by 5'/3'-nucleotidase: Ecaj_0285.
* dTTP => dTMP. dTTP + H2O <=> dTMP + Diphosphate (R11323, EC 3.6.1.-). Catalysed by nucleoside triphosphate pyrophosphatase: Ecaj_0518.
* Xanthosine 5'-phosphate => Xanthosine. Xanthosine 5'-phosphate + H2O <=> Xanthosine + Orthophosphate (R02719, EC 3.1.3.5). Catalysed by 5'/3'-nucleotidase: Ecaj_0285.
* UTP => UMP. UTP + H2O <=> UMP + Diphosphate (R00662, EC 3.6.1.-). Catalysed by nucleoside triphosphate pyrophosphatase: Ecaj_0518.
* CTP => CMP. CTP + H2O <=> CMP + Diphosphate (R00515, EC 3.6.1.-). Catalysed by nucleoside triphosphate pyrophosphatase: Ecaj_0518.
* dIDP <=> dITP. ATP + dIDP <=> ADP + dITP (R03530, EC 2.7.4.6). Catalysed by nucleoside-diphosphate kinase: Ecaj_0893.
* 2'-Deoxyinosine 5'-phosphate => Deoxyinosine. 2'-Deoxyinosine 5'-phosphate + H2O <=> Deoxyinosine + Orthophosphate (R12958, EC 3.1.3.5). Catalysed by 5'/3'-nucleotidase: Ecaj_0285.
* IDP <=> ITP. ATP + IDP <=> ADP + ITP (R00722, EC 2.7.4.6). Catalysed by nucleoside-diphosphate kinase: Ecaj_0893.
* dAMP <=> dADP. ATP + dAMP <=> ADP + dADP (R01547, EC 2.7.4.3). Catalysed by adenylate kinase: Ecaj_0592.
* dAMP => Deoxyadenosine. dAMP + H2O <=> Deoxyadenosine + Orthophosphate (R02088, EC 3.1.3.5). Catalysed by 5'/3'-nucleotidase: Ecaj_0285.

Name of this pathway: Nucleotide metabolism - Ehrlichia canis
KEGG pathway ecn01232
Class: Pathway map

Modules complete in this genome
* Adenine ribonucleotide biosynthesis, IMP => ADP,ATP (M00049)
* Guanine ribonucleotide biosynthesis, IMP => GDP,GTP (M00050)
* Pyrimidine ribonucleotide biosynthesis, UMP => UDP/UTP,CDP/CTP (M00052)
* Deoxyribonucleotide biosynthesis, ADP/GDP/CDP/UDP => dATP/dGTP/dCTP/dUTP (M00053)
* Pyrimidine deoxyribonucleotide biosynthesis, UDP => dTTP (M00938)
